Reactions with no subsystem in Pelagerythrobacter marensis (part 2 of 2)
Subsystem of KBase model GCF_001028625.1, a genome-scale metabolic model of Pelagerythrobacter marensis. It holds 198 reactions and 189 genes.

reaction | equation | compartment | EC | gene rule | PMID
rxn05365_c0: 6-methyl-3-hydroxy-octanoyl-ACP hydro-lyase | 6-methyl-3-hydroxy-octanoyl-ACP => H2O + 6-methyl-trans-oct-2-enoyl-ACP | cytosol | 4.2.1.0 | - | -
rxn05434_c0: 6-methyl-trans-oct-2-enoyl-ACP:NAD+ oxidoreductase (A-specific) | NADH + H+ + 6-methyl-trans-oct-2-enoyl-ACP => NAD + 6-methyl-octanoyl-ACP | cytosol | 1.3.1.0 | AM2010_RS10970 | -
rxn05367_c0: 6-methyl-octanoyl-ACP:malonyl-[acyl-carrier-protein] C-acyltransferase (decarboxylating) | Malonyl-acyl-carrierprotein- + 6-methyl-octanoyl-ACP => CO2 + ACP + 8-methyl-3-oxo-decanoyl-ACP | cytosol | 2.3.1.0 | AM2010_RS03870 and AM2010_RS07470 and AM2010_RS03655 | -
rxn05368_c0: 8-methyl-3-oxo-decanoyl-ACP:NADP+ oxidoreductase | NADPH + H+ + 8-methyl-3-oxo-decanoyl-ACP <=> NADP + 8-methyl-3-hydroxy-decanoyl-ACP | cytosol | 1.1.1.0 | AM2010_RS05770 and AM2010_RS07075 and AM2010_RS10770 and AM2010_RS13020 and AM2010_RS12930 and AM2010_RS08315 and AM2010_RS01650 | -
rxn05369_c0: 8-methyl-3-hydroxy-decanoyl-ACP hydro-lyase | 8-methyl-3-hydroxy-decanoyl-ACP => H2O + 8-methyl-trans-dec-2-enoyl-ACP | cytosol | 4.2.1.0 | - | -
rxn05435_c0: 8-methyl-trans-dec-2-enoyl-ACP:NAD+ oxidoreductase (A-specific) | NADH + H+ + 8-methyl-trans-dec-2-enoyl-ACP => NAD + 8-methyl-decanoyl-ACP | cytosol | 1.3.1.0 | AM2010_RS10970 | -
rxn05371_c0: 8-methyl-decanoyl-ACP:malonyl-[acyl-carrier-protein] C-acyltransferase (decarboxylating) | Malonyl-acyl-carrierprotein- + 8-methyl-decanoyl-ACP => CO2 + ACP + 10-methyl-3-oxo-dodecanoyl-ACP | cytosol | 2.3.1.0 | AM2010_RS03870 and AM2010_RS07470 and AM2010_RS03655 | -
rxn05372_c0: 10-methyl-3-oxo-dodecanoyl-ACP:NADP+ oxidoreductase | NADPH + H+ + 10-methyl-3-oxo-dodecanoyl-ACP <=> NADP + 10-methyl-3-hydroxy-dodecanoyl-ACP | cytosol | 1.1.1.0 | AM2010_RS05770 and AM2010_RS07075 and AM2010_RS10770 and AM2010_RS12930 and AM2010_RS13020 and AM2010_RS08315 and AM2010_RS01650 | -
rxn05373_c0: 10-methyl-3-hydroxy-dodecanoyl-ACP hydro-lyase | 10-methyl-3-hydroxy-dodecanoyl-ACP => H2O + 10-methyl-trans-dodec-2-enoyl-ACP | cytosol | 4.2.1.0 | - | -
rxn05436_c0: 10-methyl-trans-dodec-2-enoyl-ACP:NAD+ oxidoreductase (A-specific) | NADH + H+ + 10-methyl-trans-dodec-2-enoyl-ACP => NAD + 10-methyl-dodecanoyl-ACP | cytosol | 1.3.1.0 | AM2010_RS10970 | -
rxn05375_c0: 10-methyl-dodecanoyl-ACP:malonyl-[acyl-carrier-protein] C-acyltransferase (decarboxylating) | Malonyl-acyl-carrierprotein- + 10-methyl-dodecanoyl-ACP => CO2 + ACP + 12-methyl-3-oxo-tetra-decanoyl-ACP | cytosol | 2.3.1.0 | AM2010_RS03870 and AM2010_RS07470 and AM2010_RS03655 | -
rxn05376_c0: 12-methyl-3-oxo-tetra-decanoyl-ACP:NADP+ oxidoreductase | NADPH + H+ + 12-methyl-3-oxo-tetra-decanoyl-ACP <=> NADP + 12-methyl-3-hydroxy-tetra-decanoyl-ACP | cytosol | 1.1.1.0 | AM2010_RS05770 and AM2010_RS07075 and AM2010_RS10770 and AM2010_RS13020 and AM2010_RS12930 and AM2010_RS08315 and AM2010_RS01650 | -
rxn05377_c0: 12-methyl-3-hydroxy-tetra-decanoyl-ACP hydro-lyase | 12-methyl-3-hydroxy-tetra-decanoyl-ACP => H2O + 12-methyl-trans-tetra-dec-2-enoyl-ACP | cytosol | 4.2.1.0 | - | -
rxn05437_c0: 12-methyl-trans-tetra-dec-2-enoyl-ACP:NAD+ oxidoreductase (A-specific) | NADH + H+ + 12-methyl-trans-tetra-dec-2-enoyl-ACP => NAD + 12-methyl-tetra-decanoyl-ACP | cytosol | 1.3.1.0 | AM2010_RS10970 | -
rxn05379_c0: 12-methyl-tetra-decanoyl-ACP:malonyl-[acyl-carrier-protein] C-acyltransferase (decarboxylating) | Malonyl-acyl-carrierprotein- + 12-methyl-tetra-decanoyl-ACP => CO2 + ACP + 14-methyl-3-oxo-hexa-decanoyl-ACP | cytosol | 2.3.1.0 | AM2010_RS03870 and AM2010_RS07470 and AM2010_RS03655 | -
rxn05380_c0: 14-methyl-3-oxo-hexa-decanoyl-ACP:NADP+ oxidoreductase | NADPH + H+ + 14-methyl-3-oxo-hexa-decanoyl-ACP <=> NADP + 14-methyl-3-hydroxy-hexa-decanoyl-ACP | cytosol | 1.1.1.0 | AM2010_RS05770 and AM2010_RS07075 and AM2010_RS10770 and AM2010_RS12930 and AM2010_RS13020 and AM2010_RS08315 and AM2010_RS01650 | -
rxn05381_c0: 14-methyl-3-hydroxy-hexa-decanoyl-ACP hydro-lyase | 14-methyl-3-hydroxy-hexa-decanoyl-ACP => H2O + 14-methyl-trans-hexa-dec-2-enoyl-ACP | cytosol | 4.2.1.0 | - | -
rxn05438_c0: 14-methyl-trans-hexa-dec-2-enoyl-ACP:NAD+ oxidoreductase (A-specific) | NADH + H+ + 14-methyl-trans-hexa-dec-2-enoyl-ACP => NAD + 14-methyl-hexa-decanoyl-ACP | cytosol | 1.3.1.0 | AM2010_RS10970 | -
rxn00973_c0: citrate hydroxymutase | Citrate <=> Isocitrate | cytosol | 4.2.1.3 | AM2010_RS13475 | -
rxn13783_c0: DNA replication | => DNA replication | cytosol | - | AM2010_RS07550 and AM2010_RS07445 and AM2010_RS01985 and AM2010_RS12580 and AM2010_RS07095 and AM2010_RS01980 and AM2010_RS05875 and AM2010_RS06150 and AM2010_RS04910 and AM2010_RS08870 and AM2010_RS11735 and AM2010_RS05150 and AM2010_RS02965 and AM2010_RS00130 and AM2010_RS05765 and AM2010_RS04495 and AM2010_RS04810 and AM2010_RS00005 and AM2010_RS07650 and AM2010_RS08415 and AM2010_RS03565 and AM2010_RS04190 | -
rxn12637_c0: aminopeptidase | H2O + gly-asp-L <=> Glycine + L-Aspartate | cytosol | 3.4.13.18 | (AM2010_RS02300 and AM2010_RS02070) or AM2010_RS08900 or AM2010_RS10735 or AM2010_RS13440 or AM2010_RS02060 or AM2010_RS13440 | -
rxn12846_c0: Gly-Phe aminopeptidase | H2O + Gly-Phe <=> Glycine + L-Phenylalanine | cytosol | 3.4.11.2 | (AM2010_RS02300 and AM2010_RS02070) or AM2010_RS08900 or AM2010_RS10735 or AM2010_RS13440 or AM2010_RS02060 or AM2010_RS13440 | -
rxn12641_c0: aminopeptidase | H2O + L-alanylglycine <=> Glycine + L-Alanine | cytosol | 3.4.13.18 | (AM2010_RS02300 and AM2010_RS02070) or AM2010_RS08900 or AM2010_RS10735 or AM2010_RS13440 or AM2010_RS02060 or AM2010_RS13440 | -
rxn12847_c0: Gly-Try aminopeptidase | H2O + Gly-Tyr <=> Glycine + L-Tyrosine | cytosol | 3.4.11.2 | (AM2010_RS02300 and AM2010_RS02070) or AM2010_RS08900 or AM2010_RS10735 or AM2010_RS13440 or AM2010_RS02060 or AM2010_RS13440 | -
rxn12646_c0: aminopeptidase | H2O + Gly-Gln <=> Glycine + L-Glutamine | cytosol | 3.4.13.18 | (AM2010_RS02300 and AM2010_RS02070) or AM2010_RS08900 or AM2010_RS10735 or AM2010_RS13440 or AM2010_RS02060 or AM2010_RS13440 | -
rxn12844_c0: Gly-Cys aminopeptidase | H2O + Gly-Cys <=> Glycine + L-Cysteine | cytosol | 3.4.11.2 | (AM2010_RS02300 and AM2010_RS02070) or AM2010_RS08900 or AM2010_RS10735 or AM2010_RS13440 or AM2010_RS02060 or AM2010_RS13440 | -
rxn12634_c0: methionyl aminopeptidase | H2O + gly-glu-L <=> L-Glutamate + Glycine | cytosol | - | (AM2010_RS02300 and AM2010_RS02070) or AM2010_RS08900 or AM2010_RS10735 or AM2010_RS13440 or AM2010_RS02060 or AM2010_RS13440 | -
rxn01210_c0: 10-Formyltetrahydrofolate:L-glutamate ligase (ADP-forming) | ATP + L-Glutamate + 10-Formyltetrahydrofolate => ADP + Phosphate + H+ + 10-Formyl-THF-L-glutamate | cytosol | 6.3.2.12, 6.3.2.17 | AM2010_RS06115 | -
rxn12640_c0: methionyl aminopeptidase | H2O + ala-L-glu-L <=> L-Glutamate + L-Alanine | cytosol | - | (AM2010_RS02300 and AM2010_RS02070) or AM2010_RS08900 or AM2010_RS10735 or AM2010_RS13440 or AM2010_RS02060 or AM2010_RS13440 | -
rxn02339_c0: 4-Hydroxy-L-glutamate:2-oxoglutarate aminotransferase | 2-Oxoglutarate + 4-Hydroxy-L-glutamate <=> L-Glutamate + 4-Hydroxy-2-oxoglutarate | cytosol | 2.6.1.23 | AM2010_RS09325 and AM2010_RS00355 and AM2010_RS12235 and AM2010_RS01330 | -
rxn02792_c0: gamma-glutamyltranspeptidase family protein | L-Glutamate + H+ + L-3-Cyanoalanine => H2O + CO2 + gamma-Glutamyl-3-aminopropiononitrile | cytosol | 2.3.2.2 | AM2010_RS02345 and AM2010_RS11395 and AM2010_RS02330 | -
rxn12644_c0: methionyl aminopeptidase | H2O + ala-L-Thr-L <=> L-Alanine + L-Threonine | cytosol | - | (AM2010_RS02300 and AM2010_RS02070) or AM2010_RS08900 or AM2010_RS10735 or AM2010_RS13440 or AM2010_RS02060 or AM2010_RS13440 | -
rxn12639_c0: aminopeptidase | H2O + Ala-Gln <=> L-Alanine + L-Glutamine | cytosol | 3.4.13.18 | (AM2010_RS02300 and AM2010_RS02070) or AM2010_RS08900 or AM2010_RS10735 or AM2010_RS13440 or AM2010_RS02060 or AM2010_RS13440 | -
rxn12633_c0: aminopeptidase | H2O + ala-L-asp-L <=> L-Alanine + L-Aspartate | cytosol | 3.4.13.18 | (AM2010_RS02300 and AM2010_RS02070) or AM2010_RS08900 or AM2010_RS10735 or AM2010_RS13440 or AM2010_RS02060 or AM2010_RS13440 | -
rxn12642_c0: aminopeptidase | H2O + Ala-His <=> L-Alanine + L-Histidine | cytosol | 3.4.13.18 | (AM2010_RS02300 and AM2010_RS02070) or AM2010_RS08900 or AM2010_RS10735 or AM2010_RS13440 or AM2010_RS02060 or AM2010_RS13440 | -
rxn12636_c0: methionyl aminopeptidase | H2O + H+ + met-L-ala-L <=> L-Alanine + L-Methionine | cytosol | - | (AM2010_RS02300 and AM2010_RS02070) or AM2010_RS08900 or AM2010_RS10735 or AM2010_RS13440 or AM2010_RS02060 or AM2010_RS13440 | -
rxn12635_c0: aminopeptidase | H2O + Gly-Met <=> Glycine + L-Methionine | cytosol | 3.4.13.18 | (AM2010_RS02300 and AM2010_RS02070) or AM2010_RS08900 or AM2010_RS10735 or AM2010_RS13440 or AM2010_RS02060 or AM2010_RS13440 | -
rxn12845_c0: Gly-Leu aminopeptidase | H2O + Gly-Leu <=> Glycine + L-Leucine | cytosol | 3.4.11.2 | (AM2010_RS02300 and AM2010_RS02070) or AM2010_RS08900 or AM2010_RS10735 or AM2010_RS13440 or AM2010_RS02060 or AM2010_RS13440 | -
rxn12645_c0: methionyl aminopeptidase | H2O + gly-asn-L <=> Glycine + L-Asparagine | cytosol | - | (AM2010_RS02300 and AM2010_RS02070) or AM2010_RS08900 or AM2010_RS10735 or AM2010_RS13440 or AM2010_RS02060 or AM2010_RS13440 | -
rxn04989_c0: L-phenylalanine,tetrahydrobiopterin:oxygen oxidoreductase(4-hydroxylating) | O2 + L-Phenylalanine + Tetrahydrobiopterin => L-Tyrosine + 4a-Hydroxytetrahydrobiopterin | cytosol | 1.14.16.1 | AM2010_RS13255 | -
rxn03236_c0: 4a-hydroxytetrahydrobiopterin hydro-lyase | 4a-Hydroxytetrahydrobiopterin <=> H2O + Dihydrobiopterin | cytosol | 4.2.1.96 | AM2010_RS02100 | -
rxn11944_c0: Methyltransferase | S-Adenosyl-homocysteine + H+ + 5-Methyltetrahydropteroyltri-L-glutamate <=> S-Adenosyl-L-methionine + Tetrahydropteroyltri-L-glutamate | cytosol | 2.1.1.- | AM2010_RS05510 | -
rxn13085_c0: Spermidine synthase | S-Adenosyl-L-methionine + Putrescine => CO2 + 5-Methylthioadenosine + Spermidine | cytosol | - | - | -
rxn00125_c0: S-Adenosyl-L-methionine hydrolase | H+ + 5-Methylthioadenosine + L-Homoserine => H2O + S-Adenosyl-L-methionine | cytosol | 3.3.1.2 | - | -
rxn10060_c0: NAD kinase (dTTP) | NAD + TTP <=> NADP + H+ + dTDP | cytosol | 2.7.1.23 | AM2010_RS07140 and AM2010_RS05400 | -
rxn12638_c0: methionyl aminopeptidase | H2O + gly-pro-L => Glycine + L-Proline | cytosol | - | (AM2010_RS02300 and AM2010_RS02070) or AM2010_RS08900 or AM2010_RS10735 or AM2010_RS13440 or AM2010_RS02060 or AM2010_RS13440 | -
rxn02268_c0: (S)-2-methylbutanoyl-CoA:oxygen 2,3-oxidoreductase | O2 + 2 2-Methylbutyryl-CoA => 2 H2O + 2 Tiglyl-CoA | cytosol | 1.3.99.2 | AM2010_RS08185 or (AM2010_RS12210 and AM2010_RS08160 and AM2010_RS12320) | -
rxn05248_c0: FACOAL150(anteiso) | ATP + CoA + fa4 => PPi + AMP + fa4coa | cytosol | 6.2.1.3 | AM2010_RS08345 and AM2010_RS11390 and AM2010_RS00550 and AM2010_RS06780 and AM2010_RS11115 and AM2010_RS12590 and AM2010_RS12515 and AM2010_RS13025 and AM2010_RS09210 and AM2010_RS13015 and AM2010_RS11800 | -
rxn05229_c0: NCAIR synthetase and NCAIR mutase | ATP + H2CO3 + AIR => ADP + Phosphate + H+ + 5'-Phosphoribosyl-4-carboxy-5-aminoimidazole | cytosol | - | AM2010_RS10820 and AM2010_RS10815 | -
rxn05450_c0: 14-methyl-trans-pentadec-2-enoyl-ACP:NAD+ oxidoreductase (A-specific) | NADH + H+ + 14-methyl-trans-pentadec-2-enoyl-ACP => NAD + 14-methyl-pentadecanoyl-ACP | cytosol | 1.3.1.0 | AM2010_RS10970 | -
rxn09997_c0: 4-amino-5-hydroxymethyl-2-methylpyrimidine synthetase | H2O + AIR <=> 0.5 O2 + Phosphate + H+ + Glycolaldehyde + Toxopyrimidine | cytosol | - | AM2010_RS00830 | -
rxn06673_c0: Acetyl-CoA:carbon-dioxide ligase (ADP-forming) | Acetyl-CoA + Carboxybiotin-carboxyl-carrier protein => Malonyl-CoA + Holo-[carboxylase] | cytosol | 6.4.1.2 | AM2010_RS06110 and AM2010_RS05020 | -
rxn05448_c0: 10-methyl-trans-undec-2-enoyl-ACP:NAD+ oxidoreductase (A-specific) | NADH + H+ + 10-methyl-trans-undec-2-enoyl-ACP => NAD + 10-methyl-undecanoyl-ACP | cytosol | 1.3.1.0 | AM2010_RS10970 | -
rxn05425_c0: 10-methyl-undecanoyl-ACP:malonyl-[acyl-carrier-protein] C-acyltransferase (decarboxylating) | Malonyl-acyl-carrierprotein- + 10-methyl-undecanoyl-ACP => CO2 + ACP + 12-methyl-3-oxo-tridecanoyl-ACP | cytosol | 2.3.1.0 | AM2010_RS03870 and AM2010_RS07470 and AM2010_RS03655 | -
rxn05426_c0: 12-methyl-3-oxo-tridecanoyl-ACP:NADP+ oxidoreductase | NADPH + H+ + 12-methyl-3-oxo-tridecanoyl-ACP <=> NADP + 12-methyl-3-hydroxy-tridecanoyl-ACP | cytosol | 1.1.1.0 | AM2010_RS05770 and AM2010_RS07075 and AM2010_RS10770 and AM2010_RS13020 and AM2010_RS12930 and AM2010_RS08315 and AM2010_RS01650 | -
rxn05446_c0: 6-methyl-trans-hept-2-enoyl-ACP:NAD+ oxidoreductase (A-specific) | NADH + H+ + 6-methyl-trans-hept-2-enoyl-ACP => NAD + 6-methyl-heptanoyl-ACP | cytosol | 1.3.1.0 | AM2010_RS10970 | -
rxn05417_c0: 6-methyl-heptanoyl-ACP:malonyl-[acyl-carrier-protein] C-acyltransferase (decarboxylating) | Malonyl-acyl-carrierprotein- + 6-methyl-heptanoyl-ACP => CO2 + ACP + 8-methyl-3-oxo-nonanoyl-ACP | cytosol | 2.3.1.0 | AM2010_RS03870 and AM2010_RS07470 and AM2010_RS03655 | -
rxn05418_c0: 8-methyl-3-oxo-nonanoyl-ACP:NADP+ oxidoreductase | NADPH + H+ + 8-methyl-3-oxo-nonanoyl-ACP <=> NADP + 8-methyl-3-hydroxy-nonanoyl-ACP | cytosol | 1.1.1.0 | AM2010_RS05770 and AM2010_RS07075 and AM2010_RS10770 and AM2010_RS12930 and AM2010_RS13020 and AM2010_RS08315 and AM2010_RS01650 | -
rxn09562_c0: guanylate kinase (GMP:dATP) | H+ + dATP + GMP <=> GDP + dADP | cytosol | - | AM2010_RS00985 | -
rxn13784_c0: RNA transcription | => RNA transcription | cytosol | - | AM2010_RS02635 and AM2010_RS10005 and AM2010_RS04185 and AM2010_RS07920 and AM2010_RS05865 and AM2010_RS10000 and AM2010_RS05135 and AM2010_RS13410 and AM2010_RS03215 | -
rxn00058_c0: Ferrocytochrome-c:oxygen oxidoreductase | O2 + 4 H+ + 4 Cytochrome c2+ <=> 2 H2O + 4 Cytochrome c3+ | cytosol | 1.7.2.1, 1.9.3.1 | (AM2010_RS08215 and AM2010_RS06995) or (AM2010_RS08210 and AM2010_RS06990) or (AM2010_RS08210 and AM2010_RS06970) | -
rxn05735_c0: aldehyde dehydrogenase (aminoacetaldehyde, NAD) | H2O + NAD + Aminoacetaldehyde => NADH + Glycine + 2 H+ | cytosol | - | AM2010_RS09870 | -
rxn12643_c0: aminopeptidase | H2O + Ala-Leu => L-Alanine + L-Leucine | cytosol | 3.4.13.18 | (AM2010_RS02300 and AM2010_RS02070) or AM2010_RS08900 or AM2010_RS10735 or AM2010_RS13440 or AM2010_RS02060 or AM2010_RS13440 | -
rxn05251_c0: FACOAL170(anteiso) | ATP + CoA + fa12 => PPi + AMP + fa12coa | cytosol | 6.2.1.3 | AM2010_RS08345 and AM2010_RS11390 and AM2010_RS00550 and AM2010_RS12590 and AM2010_RS06780 and AM2010_RS11115 and AM2010_RS12515 and AM2010_RS09210 and AM2010_RS13025 and AM2010_RS13015 and AM2010_RS11800 | -
rxn12224_c0: 2-octaprenyl-6-methoxyphenol hydroxylase | O2 + 2-Octaprenyl-6-methoxyphenol => H2O + 2-Octaprenyl-6-methoxy-1,4-benzoquinone | cytosol | - | AM2010_RS09105 | -
rxn13782_c0: Protein biosynthesis | => Protein biosynthesis | cytosol | - | AM2010_RS02510 and AM2010_RS02605 and AM2010_RS04360 and AM2010_RS03265 and AM2010_RS01820 and AM2010_RS12375 and AM2010_RS11925 and AM2010_RS02625 and AM2010_RS07480 and AM2010_RS07520 and AM2010_RS02485 and AM2010_RS10030 and AM2010_RS02595 and AM2010_RS03845 and AM2010_RS04430 and AM2010_RS02560 and AM2010_RS06900 and AM2010_RS02490 and AM2010_RS02600 and AM2010_RS13600 and AM2010_RS01825 and AM2010_RS01835 and AM2010_RS03220 and AM2010_RS02580 and AM2010_RS06895 and AM2010_RS02585 and AM2010_RS03275 and AM2010_RS10560 and AM2010_RS06005 and AM2010_RS01355 and AM2010_RS10545 and AM2010_RS11745 and AM2010_RS02535 and AM2010_RS02640 and AM2010_RS02520 and AM2010_RS02630 and AM2010_RS02555 and AM2010_RS10540 and AM2010_RS02545 and AM2010_RS10025 and AM2010_RS03205 and AM2010_RS10555 and AM2010_RS03675 and AM2010_RS06490 and AM2010_RS01965 and AM2010_RS02505 and AM2010_RS11500 and AM2010_RS13375 and AM2010_RS02540 and AM2010_RS02515 and AM2010_RS13555 and AM2010_RS02525 and AM2010_RS11920 and AM2010_RS02570 and AM2010_RS02590 and AM2010_RS02565 and AM2010_RS03730 and AM2010_RS03270 and AM2010_RS02575 and AM2010_RS02530 and AM2010_RS10140 and AM2010_RS09770 and AM2010_RS10845 and AM2010_RS13405 and AM2010_RS04155 and AM2010_RS01810 and AM2010_RS04815 and AM2010_RS06225 and AM2010_RS01255 and AM2010_RS04365 and AM2010_RS07870 and AM2010_RS02550 and AM2010_RS11840 | -
rxn10012_c0: acyl-CoA dehydrogenase (decanoyl-CoA) | NADH + H+ + (2E)-Decenoyl-CoA => NAD + Decanoyl-CoA | cytosol | - | AM2010_RS08185 | -
rxn00547_c0: ATP:D-fructose 6-phosphotransferase | ATP + D-Fructose <=> ADP + H+ + D-fructose-6-phosphate | cytosol | 2.7.1.1, 2.7.1.4 | AM2010_RS11470 | -
rxn00559_c0: D-mannose-6-phosphate aldose-ketose-isomerase | D-mannose-6-phosphate <=> D-fructose-6-phosphate | cytosol | 5.3.1.8 | AM2010_RS00630 | -
rxn00558_c0: D-glucose-6-phosphate aldose-ketose-isomerase | D-glucose-6-phosphate <=> D-fructose-6-phosphate | cytosol | 5.3.1.9 | AM2010_RS05125 | -
rxn02187_c0: 2-Acetolactate methylmutase | ALCTT <=> 2-Oxo-3-hydroxyisovalerate | cytosol | 5.4.99.3 | AM2010_RS04050 | -
rxn05460_c0: 3-Oxooctodecanoyl-ACP:malonyl-[acyl-carrier-protein] C-acyltransferase (decarboxylating) | hexadecanoyl-acp + Malonyl-acyl-carrierprotein- => CO2 + ACP + 3-Oxooctodecanoyl-ACP | cytosol | 2.3.1.0 | AM2010_RS03870 and AM2010_RS07470 and AM2010_RS03655 | -
rxn05461_c0: 3-Hydroxyoctodecanoyl-ACP:NADP+ oxidoreductase | NADPH + H+ + 3-Oxooctodecanoyl-ACP <=> NADP + 3-Hydroxyoctodecanoyl-ACP | cytosol | 1.1.1.0 | AM2010_RS05770 and AM2010_RS07075 and AM2010_RS10770 and AM2010_RS13020 and AM2010_RS12930 and AM2010_RS08315 and AM2010_RS01650 | -
rxn04132_c0: rxn04132 | H2O + 5-Hydroxyisourate => CO2 + H+ + (R)-Allantoin | cytosol | - | - | -
rxn05247_c0: FACOAL140(ISO) | ATP + CoA + fa1 => PPi + AMP + fa1coa | cytosol | 6.2.1.3 | AM2010_RS08345 and AM2010_RS11390 and AM2010_RS00550 and AM2010_RS12590 and AM2010_RS06780 and AM2010_RS11115 and AM2010_RS12515 and AM2010_RS09210 and AM2010_RS13025 and AM2010_RS13015 and AM2010_RS11800 | -
rxn09978_c0: beta-glucosidase (methyl-alpha-D-glucoside) | H2O + alpha-Methyl-D-glucoside <=> D-Glucose + Methanol | cytosol | 3.2.1.21 | AM2010_RS01055 and AM2010_RS01075 | -
rxn09979_c0: beta-glucosidase | H2O + beta-Methylglucoside <=> D-Glucose + Methanol | cytosol | 3.2.1.21 | AM2010_RS01055 and AM2010_RS01075 | -
rxn05445_c0: 4-methyl-trans-pent-2-enoyl-ACP:NAD+ oxidoreductase (A-specific) | NADH + H+ + 4-methyl-trans-pent-2-enoyl-ACP => NAD + 4-methyl-pentanoyl-ACP | cytosol | 1.3.1.0 | AM2010_RS10970 | -
rxn05413_c0: 4-methyl-pentanoyl-ACP:malonyl-[acyl-carrier-protein] C-acyltransferase (decarboxylating) | Malonyl-acyl-carrierprotein- + 4-methyl-pentanoyl-ACP => CO2 + ACP + 6-methyl-3-oxo-heptanoyl-ACP | cytosol | 2.3.1.0 | AM2010_RS03870 and AM2010_RS07470 and AM2010_RS03655 | -
rxn05414_c0: 6-methyl-3-oxo-heptanoyl-ACP:NADP+ oxidoreductase | NADPH + H+ + 6-methyl-3-oxo-heptanoyl-ACP <=> NADP + 6-methyl-3-hydroxy-heptanoyl-ACP | cytosol | 1.1.1.0 | AM2010_RS05770 and AM2010_RS07075 and AM2010_RS10770 and AM2010_RS13020 and AM2010_RS12930 and AM2010_RS08315 and AM2010_RS01650 | -
rxn05449_c0: 12-methyl-trans-tridec-2-enoyl-ACP:NAD+ oxidoreductase (A-specific) | NADH + H+ + 12-methyl-trans-tridec-2-enoyl-ACP => NAD + 12-methyl-tridecanoyl-ACP | cytosol | 1.3.1.0 | AM2010_RS10970 | -
rxn05429_c0: 12-methyl-tridecanoyl-ACP:malonyl-[acyl-carrier-protein] C-acyltransferase (decarboxylating) | Malonyl-acyl-carrierprotein- + 12-methyl-tridecanoyl-ACP => CO2 + ACP + 14-methyl-3-oxo-pentadecanoyl-ACP | cytosol | 2.3.1.0 | AM2010_RS03870 and AM2010_RS07470 and AM2010_RS03655 | -
rxn05430_c0: 14-methyl-3-oxo-pentadecanoyl-ACP:NADP+ oxidoreductase | NADPH + H+ + 14-methyl-3-oxo-pentadecanoyl-ACP <=> NADP + 14-methyl-3-hydroxy-pentadecanoyl-ACP | cytosol | 1.1.1.0 | AM2010_RS05770 and AM2010_RS07075 and AM2010_RS10770 and AM2010_RS13020 and AM2010_RS12930 and AM2010_RS08315 and AM2010_RS01650 | -
rxn07438_c0: peptide-methionine:thioredoxin-disulfide S-oxidoreductase | H2O + trdox + Peptide-L-methionine <=> trdrd + Peptide-L-methionine (R)-S-oxide | cytosol | 1.8.4.12 | AM2010_RS13155 and AM2010_RS11560 | -
rxn10202_c0: glycerol-3-phosphate: acyl-coa acyltransferase (16:0) | H+ + Glycerol-3-phosphate + Palmitoyl-CoA => CoA + 1-hexadecanoyl-sn-glycerol 3-phosphate | cytosol | 2.3.1.15 | AM2010_RS07475 and AM2010_RS05165 | -
rxn10211_c0: palmitoyl-1-acylglycerol-3-phosphate O-acyltransferase | Palmitoyl-CoA + 1-hexadecanoyl-sn-glycerol 3-phosphate => CoA + 1,2-dihexadecanoyl-sn-glycerol 3-phosphate | cytosol | 2.3.1.51 | AM2010_RS13070 and AM2010_RS07710 and AM2010_RS03820 | -
rxn05252_c0: FACOAL170(ISO) | ATP + CoA + fa11 => PPi + AMP + fa11coa | cytosol | 6.2.1.3 | AM2010_RS08345 and AM2010_RS11390 and AM2010_RS00550 and AM2010_RS06780 and AM2010_RS11115 and AM2010_RS12590 and AM2010_RS12515 and AM2010_RS13025 and AM2010_RS09210 and AM2010_RS13015 and AM2010_RS11800 | -
rxn05249_c0: FACOAL150(ISO) | ATP + CoA + fa3 => PPi + AMP + fa3coa | cytosol | 6.2.1.3 | AM2010_RS08345 and AM2010_RS11390 and AM2010_RS00550 and AM2010_RS06780 and AM2010_RS11115 and AM2010_RS12590 and AM2010_RS12515 and AM2010_RS09210 and AM2010_RS13025 and AM2010_RS13015 and AM2010_RS11800 | -
rxn01241_c0: Dihydrolipoamide:NAD+ oxidoreductase | NAD + Dihydrolipoamide <=> NADH + H+ + Lipoamide | cytosol | 1.8.1.4 | AM2010_RS02680 or AM2010_RS04670 | -
rxn05447_c0: 8-methyl-trans-non-2-enoyl-ACP:NAD+ oxidoreductase (A-specific) | NADH + H+ + 8-methyl-trans-non-2-enoyl-ACP => NAD + 8-methyl-nonanoyl-ACP | cytosol | 1.3.1.0 | AM2010_RS10970 | -
rxn05421_c0: 8-methyl-nonanoyl-ACP:malonyl-[acyl-carrier-protein] C-acyltransferase (decarboxylating) | Malonyl-acyl-carrierprotein- + 8-methyl-nonanoyl-ACP => CO2 + ACP + 10-methyl-3-oxo-undecanoyl-ACP | cytosol | 2.3.1.0 | AM2010_RS03870 and AM2010_RS07470 and AM2010_RS03655 | -
rxn05422_c0: 10-methyl-3-oxo-undecanoyl-ACP:NADP+ oxidoreductase | NADPH + H+ + 10-methyl-3-oxo-undecanoyl-ACP <=> NADP + 10-methyl-3-hydroxy-undecanoyl-ACP | cytosol | 1.1.1.0 | AM2010_RS05770 and AM2010_RS07075 and AM2010_RS10770 and AM2010_RS12930 and AM2010_RS13020 and AM2010_RS08315 and AM2010_RS01650 | -
rxn10013_c0: acyl-CoA dehydrogenase (dodecanoyl-CoA) | NADH + H+ + (2E)-Dodecenoyl-CoA => NAD + Lauroyl-CoA | cytosol | - | AM2010_RS08185 | -
rxn04133_c0: rxn04133 | H2O + 5-Hydroxyisourate => CO2 + H+ + Allantoin | cytosol | - | - | -
rxn00950_c0: Cystathionine L-homocysteine-lyase (deaminating) | H2O + Cystathionine => NH3 + Pyruvate + Homocysteine | cytosol | 4.4.1.8 | AM2010_RS02290 | -
rxn02185_c0: 2-Acetolactate pyruvate-lyase (carboxylating) | TPP + ALCTT <=> Pyruvate + 2-Hydroxyethyl-ThPP | cytosol | 2.2.1.6 | AM2010_RS04060 and AM2010_RS04055 | -
rxn03194_c0: (S)-2-Aceto-2-hydroxybutanoate pyruvate-lyase (carboxylating) | 2-Oxobutyrate + 2-Hydroxyethyl-ThPP <=> TPP + 2-Aceto-2-hydroxybutanoate | cytosol | 2.2.1.6 | AM2010_RS04060 and AM2010_RS04055 | -
rxn05464_c0: trans-Octodec-2-enoyl-ACP:NAD+ oxidoreductase (A-specific) | NADH + H+ + trans-Octodec-2-enoyl-ACP => NAD + Octodecanoyl-ACP | cytosol | 1.3.1.0 | AM2010_RS10970 | -
rxn01923_c0: 2-Methylpropanoyl-CoA:oxygen 2,3-oxidoreductase | O2 + 2 Isobutyryl-CoA => 2 H2O + 2 Methacrylyl-CoA | cytosol | 1.3.99.2 | AM2010_RS12210 and AM2010_RS08160 and AM2010_RS12320 | -
rxn04675_c0: menaquinone biosynthesis protein-related | 2-Oxoglutarate + H+ + Isochorismate => CO2 + Pyruvate + SHCHC | cytosol | 2.5.1.64, 4.1.1.71, 4.1.3.- | - | -
rxn12008_c0: rxn12008 | Isopentenyldiphosphate + all-trans-Heptaprenyl diphosphate => PPi + H+ + Farnesylfarnesylgeraniol | cytosol | 2.5.1.- | - | -
rxn00137_c0: Adenosine 3',5'-bisphosphate 3'-phosphohydrolase | H2O + Adenosine 3-5-bisphosphate => Phosphate + AMP | cytosol | 3.1.3.7 | - | -